# Propanoate metabolism - Bdellovibrio bacteriovorus 109J
KEGG pathway bbac00640
Organism: Bdellovibrio bacteriovorus 109J (Prokaryotes > Bacteria > Bdellovibrionota > Bdellovibrio)
Genes are placed on KEGG's reference pathway by orthology. The organism may not use every step.
Class: Metabolism > Carbohydrate metabolism

[Reactions]
  Propenoyl-CoA <=> 3-Hydroxypropionyl-CoA. 3-Hydroxypropionyl-CoA <=> Propenoyl-CoA + H2O (R03045, EC 4.2.1.17). Catalysed by 3-hydroxyacyl-CoA dehydrogenase / enoyl-CoA hydratase / 3-hydroxybutyryl-CoA epimerase: EP01_05280.
  3-Oxopropanoate => Acetyl-CoA. 3-Oxopropanoate + CoA + NAD+ <=> Acetyl-CoA + CO2 + NADH + H+ (R00705, EC 1.2.1.18, 1.2.1.27). Catalysed by malonate-semialdehyde dehydrogenase (acetylating) / methylmalonate-semialdehyde dehydrogenase: EP01_03895.
  3-Oxopropanoate => Acetyl-CoA. 3-Oxopropanoate + CoA + NADP+ <=> Acetyl-CoA + CO2 + NADPH + H+ (R00706, EC 1.2.1.18). Catalysed by malonate-semialdehyde dehydrogenase (acetylating) / methylmalonate-semialdehyde dehydrogenase: EP01_03895.
  Propanoyl-CoA => (S)-Methylmalonyl-CoA. ATP + Propanoyl-CoA + HCO3- <=> ADP + Orthophosphate + (S)-Methylmalonyl-CoA (R01859, EC 6.4.1.3). Catalysed by propionyl-CoA carboxylase beta subunit: EP01_11785.
  Oxaloacetate + Propanoyl-CoA <=> 2-Methylcitrate. 2-Methylcitrate + CoA <=> Propanoyl-CoA + Oxaloacetate + H2O (R00931, EC 2.3.3.5). Catalysed by 2-methylcitrate synthase: EP01_08705.
  2-Methylcitrate => (Z)-But-2-ene-1,2,3-tricarboxylate. 2-Methylcitrate <=> (Z)-But-2-ene-1,2,3-tricarboxylate + H2O (R04424, EC 4.2.1.79). Catalysed by 2-methylcitrate dehydratase: EP01_08660.
  (2S,3R)-3-Hydroxybutane-1,2,3-tricarboxylate <=> Succinate. (2S,3R)-3-Hydroxybutane-1,2,3-tricarboxylate <=> Pyruvate + Succinate (R00409, EC 4.1.3.30). Catalysed by methylisocitrate lyase: EP01_08665.
  Propanoyl-CoA <=> Propionyladenylate. Propionyladenylate + CoA <=> AMP + Propanoyl-CoA (R00926, EC 6.2.1.1). Catalysed by acetyl-CoA synthetase: EP01_14410, EP01_16445.
  Propionyladenylate <=> Propanoate. ATP + Propanoate <=> Diphosphate + Propionyladenylate (R01354, EC 6.2.1.1). Catalysed by acetyl-CoA synthetase: EP01_14410, EP01_16445.
  Thiamin diphosphate + 2-Oxobutanoate => 2-(alpha-Hydroxypropyl)thiamine diphosphate. 2-Oxobutanoate + Thiamin diphosphate <=> 2-(alpha-Hydroxypropyl)thiamine diphosphate + CO2 (R10996, EC 1.2.4.4). Catalysed by 2-oxoisovalerate dehydrogenase E1 component subunit alpha: EP01_14960; 2-oxoisovalerate dehydrogenase E1 component subunit beta: EP01_14965.
  2-(alpha-Hydroxypropyl)thiamine diphosphate + Enzyme N6-(lipoyl)lysine <=> Enzyme N6-(S-propyldihydrolipoyl)lysine + Thiamin diphosphate (R10997, EC 1.2.4.4). Catalysed by 2-oxoisovalerate dehydrogenase E1 component subunit alpha: EP01_14960; 2-oxoisovalerate dehydrogenase E1 component subunit beta: EP01_14965.
  Enzyme N6-(dihydrolipoyl)lysine => Enzyme N6-(lipoyl)lysine. Enzyme N6-(dihydrolipoyl)lysine + NAD+ <=> Enzyme N6-(lipoyl)lysine + NADH + H+ (R07618, EC 1.8.1.4). Catalysed by dihydrolipoyl dehydrogenase: EP01_09810, EP01_18135.
  Acetyl-CoA => Malonyl-CoA. ATP + Acetyl-CoA + HCO3- <=> ADP + Orthophosphate + Malonyl-CoA (R00742, EC 6.4.1.2). Catalysed by acetyl-CoA carboxylase, biotin carboxylase subunit: EP01_11790.
  (S)-Methylmalonate semialdehyde => Propanoyl-CoA. (S)-Methylmalonate semialdehyde + CoA + NAD+ <=> Propanoyl-CoA + CO2 + NADH + H+ (R00935, EC 1.2.1.27). Catalysed by malonate-semialdehyde dehydrogenase (acetylating) / methylmalonate-semialdehyde dehydrogenase: EP01_03895.
  Succinate <=> Succinyl-CoA. ATP + Succinate + CoA <=> ADP + Orthophosphate + Succinyl-CoA (R00405, EC 6.2.1.5). Catalysed by succinyl-CoA synthetase alpha subunit: EP01_11555; succinyl-CoA synthetase beta subunit: sucC (EP01_11550).
  Glycerone phosphate => Methylglyoxal. Glycerone phosphate <=> Methylglyoxal + Orthophosphate (R01016, EC 4.2.3.3). Catalysed by methylglyoxal synthase: EP01_00560.

[Modules complete in this genome]
  Methylcitrate cycle (M00982)
